Cardiolipin Biosynthesis CL(18:0/22:5(4Z,7Z,10Z,13Z,16Z)/18:2(9Z,12Z)/18:2(9Z,12Z)) (SMP0028301, PW029178)

Organism: Homo sapiens
Category: Metabolite Pathway / Metabolic

Description:
Cardiolipin (CL) is an important component of the inner mitochondrial membrane where it constitutes about 20% of the total lipid composition. It is essential for the optimal function of numerous enzymes that are involved in mitochondrial energy metabolism. (Wikipedia) Cardiolipin biosynthesis occurs mainly in the mitochondria, but there also exists an alternative synthesis route for CDP-diacylglycerol that takes place in the endoplasmic reticulum. This second route may supplement this pathway. All membrane-localized enzymes are coloured dark green in the image. First, dihydroxyacetone phosphate (or glycerone phosphate) from glycolysis is used by the cytosolic enzyme glycerol-3-phosphate dehydrogenase [NAD(+)] to synthesize sn-glycerol 3-phosphate. Second, the mitochondrial outer membrane enzyme glycerol-3-phosphate acyltransferase esterifies an acyl-group to the sn-1 position of sn-glycerol 3-phosphate to form 1-acyl-sn-glycerol 3-phosphate (lysophosphatidic acid or LPA). Third, the enzyme 1-acyl-sn-glycerol-3-phosphate acyltransferase converts LPA into phosphatidic acid (PA or 1,2-diacyl-sn-glycerol 3-phosphate) by esterifying an acyl-group to the sn-2 position of the glycerol backbone. PA is then transferred to the inner mitochondrial membrane to continue cardiolipin synthesis. Fourth, magnesium-dependent phosphatidate cytidylyltransferase catalyzes the conversion of PA into CDP-diacylglycerol. Fifth, CDP-diacylglycerol--glycerol-3-phosphate 3-phosphatidyltransferase synthesizes phosphatidylglycerophosphate (PGP). Sixth, phosphatidylglycerophosphatase and protein-tyrosine phosphatase dephosphorylates PGP to form phosphatidylglycerol (PG). Last, cardiolipin synthase catalyzes the synthesis of cardiolipin by transferring a phosphatidyl group from a second CDP-diacylglycerol to PG. It requires a divalent metal cation cofactor.

Proteins:
Phosphatidate cytidylyltransferase 2 (CDS2, O95674); Cardiolipin synthase (CRLS1, Q9UJA2); CDP-diacylglycerol--glycerol-3-phosphate 3-phosphatidyltransferase, mitochondrial (PGS1, Q32NB8); Glycerol-3-phosphate acyltransferase 1, mitochondrial (GPAM, Q9HCL2); Glycerol-3-phosphate dehydrogenase [NAD(+)], cytoplasmic (GPD1, P21695); Phosphatidylglycerophosphatase and protein-tyrosine phosphatase 1 (PTPMT1, Q8WUK0); 1-acyl-sn-glycerol-3-phosphate acyltransferase epsilon (AGPAT5, Q9NUQ2)

Metabolites:
CDP-DG(18:0/22:5(4Z,7Z,10Z,13Z,16Z)); CDP-DG(18:2(9Z,12Z)/18:2(9Z,12Z)); CL(18:0/22:5(4Z,7Z,10Z,13Z,16Z)/18:2(9Z,12Z)/18:2(9Z,12Z)); Coenzyme A; Cytidine monophosphate; Cytidine triphosphate; Dihydroxyacetone phosphate; Glycerol 3-phosphate; Hydrogen Ion; LPA(18:0/0:0); NAD; NADH; Osbondoyl-CoA; PA(18:0/22:5(4Z,7Z,10Z,13Z,16Z)); PG(18:0/22:5(4Z,7Z,10Z,13Z,16Z)); PGP(18:0/22:5(4Z,7Z,10Z,13Z,16Z)); Phosphate; Pyrophosphate; Stearoyl-CoA; Water

Reactions and transport:
1. NADH + Dihydroxyacetone phosphate + Hydrogen Ion => NAD + Glycerol 3-phosphate; catalysed by Glycerol-3-phosphate dehydrogenase [NAD(+)], cytoplasmic (GPD1)
2. Stearoyl-CoA + Glycerol 3-phosphate => Coenzyme A + LPA(18:0/0:0); catalysed by Glycerol-3-phosphate acyltransferase 1, mitochondrial (GPAM)
3. Osbondoyl-CoA + LPA(18:0/0:0) => Coenzyme A + PA(18:0/22:5(4Z,7Z,10Z,13Z,16Z)); catalysed by 1-acyl-sn-glycerol-3-phosphate acyltransferase epsilon (AGPAT5)
4. Cytidine triphosphate + PA(18:0/22:5(4Z,7Z,10Z,13Z,16Z)) => CDP-DG(18:0/22:5(4Z,7Z,10Z,13Z,16Z)) + Pyrophosphate; catalysed by Phosphatidate cytidylyltransferase 2 (CDS2); EC 2.7.7.41
5. CDP-DG(18:0/22:5(4Z,7Z,10Z,13Z,16Z)) + Glycerol 3-phosphate => Cytidine monophosphate + PGP(18:0/22:5(4Z,7Z,10Z,13Z,16Z)); catalysed by CDP-diacylglycerol--glycerol-3-phosphate 3-phosphatidyltransferase, mitochondrial (PGS1); EC 2.7.8.5
6. Water + PGP(18:0/22:5(4Z,7Z,10Z,13Z,16Z)) => PG(18:0/22:5(4Z,7Z,10Z,13Z,16Z)) + Phosphate; catalysed by Phosphatidylglycerophosphatase and protein-tyrosine phosphatase 1 (PTPMT1)
7. CDP-DG(18:2(9Z,12Z)/18:2(9Z,12Z)) + PG(18:0/22:5(4Z,7Z,10Z,13Z,16Z)) => Cytidine monophosphate + CL(18:0/22:5(4Z,7Z,10Z,13Z,16Z)/18:2(9Z,12Z)/18:2(9Z,12Z)); catalysed by Cardiolipin synthase (CRLS1)

Linked pathways:
Glycolysis via Dihydroxyacetone phosphate

References:
PMID 16678169, PMID 21173190, PMID 22409430, PMID 18238778, PMID 16460752, PMID 24549054, PMID 7772607, PMID 14702039, PMID 17974005